One subsystem of model_spneumoniaeR6 (BioSystemsUM/biomeneco), a genome-scale metabolic model of an organism or community that the file does not name: 67 reactions.

1. DrainforC00135 L-Histidine C6H9N3O2
   C00135 L-Histidine → L-Histidine  (outacellular)

2. DrainforC00134 Putrescine C4H12N2
   Putrescine → C00134 Putrescine  (outacellular)

3. DrainforC00266 Glycolaldehyde C2H4O2
   Glycolaldehyde → C00266 Glycolaldehyde  (outacellular)

4. DrainforC00027 Hydrogenperoxide H2O2
   Hydrogen peroxide → C00027_Hydrogen peroxide_H2O2  (outacellular)

5. DrainforC00058 Formate CH2O2
   Formate → C00058 Formate  (outacellular)

6. DrainforC00073 L-Methionine C5H11NO2S
   C00073 L-Methionine → L-Methionine  (outacellular)

7. DrainforC00378 Thiamine C12H17N4OS
   Thiamine ⇌ C00378 Thiamine  (outacellular)

8. DrainforC00042 Succinate C4H6O4
   Succinate → C00042 Succinate  (outacellular)

9. DrainforC00041 L-Alanine C3H7NO2
   C00041 L-Alanine → L-Alanine  (outacellular)

10. DrainforC00392 Mannitol C6H14O6
   Mannitol → C00392 Mannitol  (outacellular)

11. DrainforC00078 L-Tryptophan C11H12N2O2
   C00078 L-Tryptophan → L-Tryptophan  (outacellular)

12. DrainforC00114 Choline C5H14NO
   Choline ⇌ C00114 Choline  (outacellular)

13. DrainforC01762 Xanthosine C10H12N4O6
   Xanthosine → C01762 Xanthosine  (outacellular)

14. DrainforC00255 Riboflavin C17H20N4O6
   Riboflavin ⇌ C00255 Riboflavin  (outacellular)

15. DrainforC00250 Pyridoxal C8H9NO3
   Pyridoxal ⇌ C00250 Pyridoxal  (outacellular)

16. DrainforC00116 Glycerol C3H8O3
   Glycerol → C00116 Glycerol  (outacellular)

17. DrainforC00065 L-Serine C3H7NO3
   C00065 L-Serine → L-Serine  (outacellular)

18. DrainforC00407 L-Isoleucine C6H13NO2
   C00407 L-Isoleucine → L-Isoleucine  (outacellular)

19. DrainforC00062 L-Arginine C6H14N4O2
   C00062 L-Arginine → L-Arginine  (outacellular)

20. DrainforC00089 Sucrose C12H22O11
   Sucrose → C00089 Sucrose  (outacellular)

21. DrainforC00188 L-Threonine C4H9NO3
   L-Threonine ⇌ C00188 L-Threonine  (outacellular)

22. DrainforC00123 L-Leucine C6H13NO2
   C00123 L-Leucine → L-Leucine  (outacellular)

23. DrainforC00262 Hypoxanthine C5H4N4O
   Hypoxanthine ⇌ C00262 Hypoxanthine  (outacellular)

24. DrainforC00267 alpha-D-Glucose C6H12O6
   alpha-D-Glucose ⇌ C00267 alpha-D-Glucose  (outacellular)

25. DrainforC01613 Stachyose C24H42O21
   Stachyose → C01613 Stachyose  (outacellular)

26. DrainforC00243 Lactose C12H22O11
   Lactose → C00243 Lactose  (outacellular)

27. DrainforC00106 Uracil C4H4N2O2
   Uracil ⇌ C00106 Uracil  (outacellular)

28. DrainforC00152 L-Asparagine C4H8N2O3
   C00152 L-Asparagine → L-Asparagine  (outacellular)

29. DrainforC00492 Raffinose C18H32O16
   Raffinose → C00492 Raffinose  (outacellular)

30. DrainforC00183 L-Valine C5H11NO2
   C00183 L-Valine → L-Valine  (outacellular)

31. DrainforC00097 L-Cysteine C3H7NO2S
   C00097 L-Cysteine → L-Cysteine  (outacellular)

32. DrainforC00037 Glycine C2H5NO2
   C00037 Glycine → Glycine  (outacellular)

33. DrainforC01330 Sodiumcation Na
   Sodium cation ⇌ C01330_Sodium cation_Na  (outacellular)

34. DrainforC00049 L-Aspartate C4H7NO4
   C00049 L-Aspartate → L-Aspartate  (outacellular)

35. DrainforC00469 Ethanol C2H6O
   Ethanol → C00469 Ethanol  (outacellular)

36. DrainforC00124 D-Galactose C6H12O6
   D-Galactose → C00124 D-Galactose  (outacellular)

37. DrainforC00011 CO2 CO2
   CO2 → C00011 CO2  (outacellular)

38. DrainforC00025 L-Glutamate C5H9NO4
   C00025 L-Glutamate → L-Glutamate  (outacellular)

39. DrainforC00007 Oxygen O2
   Oxygen → C00007 Oxygen  (outacellular)

40. DrainforC00080 H+ H
   H+ ⇌ C00080 H+  (outacellular)

41. DrainforC00159 D-Mannose C6H12O6
   D-Mannose → C00159 D-Mannose  (outacellular)

42. DrainforC00009 Orthophosphate H3PO4
   Orthophosphate ⇌ C00009 Orthophosphate  (outacellular)

43. DrainforC00001 H2O H2O
   H2O ⇌ C00001 H2O  (outacellular)

44. DrainforC14818 Fe2+ Fe
   Fe2+ → C14818 Fe2+  (outacellular)

45. DrainforC00014 NH3 NH3
   NH3 ⇌ C00014 NH3  (outacellular)

46. DrainforC03089 5-Methylthio-D-ribose C6H12O4S
   5-Methylthio-D-ribose [inlasmic] → C03089 5-Methylthio-D-ribose [outacellular]

47. DrainforC00120 Biotin C10H16N2O3S
   Biotin ⇌ C00120 Biotin  (outacellular)

48. DrainforC00059 Sulfate H2SO4
   Sulfate ⇌ C00059 Sulfate  (outacellular)

49. DrainforC00082 L-Tyrosine C9H11NO3
   C00082 L-Tyrosine → L-Tyrosine  (outacellular)

50. DrainforC00022 Pyruvate C3H4O3
   Pyruvate ⇌ C00022 Pyruvate  (outacellular)

51. DrainforC00079 L-Phenylalanine C9H11NO2
   C00079 L-Phenylalanine → L-Phenylalanine  (outacellular)

52. DrainforC00186 (S)-Lactate C3H6O3
   (S)-Lactate → C00186 (S)-Lactate  (outacellular)

53. DrainforC00033 Acetate C2H4O2
   Acetate → C00033 Acetate  (outacellular)

54. DrainforC00253 Nicotinate C6H5NO2
   Nicotinate ⇌ C00253 Nicotinate  (outacellular)

55. DrainforC00864 Pantothenate C9H17NO5
   Pantothenate ⇌ C00864 Pantothenate  (outacellular)

56. DrainforC00288 HCO3- HCO3
   HCO3- → C00288 HCO3-  (outacellular)

57. DrainforC00750 Spermine C10H26N4
   Spermine → C00750 Spermine  (outacellular) Closed in the default model.

58. DrainforC00140 N-Acetyl-D-glucosamine C8H15NO6
   N-Acetyl-D-glucosamine → C00140 N-Acetyl-D-glucosamine  (outacellular)

59. DrainforC00047 L-Lysine C6H14N2O2
   C00047 L-Lysine → L-Lysine  (outacellular)

60. DrainforC00153 Nicotinamide C6H6N2O
   Nicotinamide → C00153 Nicotinamide  (outacellular)

61. DrainforBiomass_Biomass
   Biomass → Biomass_Biomass  (outacellular)

62. DrainforC00242 Guanine C5H5N5O
   Guanine ⇌ C00242 Guanine  (outacellular)

63. DrainforC00122 Fumarate C4H4O4
   Fumarate → C00122 Fumarate  (outacellular)

64. DrainforC00148 L-Proline C5H9NO2
   C00148 L-Proline → L-Proline  (outacellular)

65. DrainforC00147 Adenine C5H5N5
   Adenine ⇌ C00147 Adenine  (outacellular)

66. DrainforC00064 L-Glutamine C5H10N2O3
   C00064 L-Glutamine → L-Glutamine  (outacellular)

67. DrainforC00504 Folate C19H19N7O6
   Folate ⇌ C00504 Folate  (outacellular)

Subsystem: Drains pathway